all_models_refined (auz107/DS_Lab): Cysteine and methionine metabolism
Organism: Methanosarcina acetivorans
3 reactions.
The model file names no subsystems; reactions are grouped by the subsystem or pathway that their identifiers have in BiGG, VMH, KEGG or MetaCyc, so a group may be only a fragment of its pathway.

1. S-Adenosyl-L-methionine carboxy-lyase (R00178)
   S-Adenosyl-L-methionine <=> CO2 + S-Adenosylmethioninamine  (cytosol)

2. L-Serine glyoxylate aminotransferase (R00586)
   Acetyl-CoA + ser-L <=> CoA + O-Acetyl-L-serine  (cytosol)

3. O4-succinyl-L-homoserine hydrogen sulfide (R01288)
   O-Succinyl-L-homoserine + Thioether <=> Succinate + hcys-L  (cytosol)